# Biosynthesis of cofactors - Ligilactobacillus salivarius UCC118
KEGG pathway lsl01240
Organism: Ligilactobacillus salivarius UCC118 (Prokaryotes > Bacteria > Bacilli > Ligilactobacillus)
Derived from the reference map by orthology, which does not show that the pathway is active here.
Class: Pathway map

Pyrimidine ribonucleotide biosynthesis, UMP => UDP/UTP,CDP/CTP (module M00052, complete in this genome):
Step 1: UMP <=> UDP. ATP + UMP <=> ADP + UDP (R00158, EC 2.7.4.22). Catalysed by uridylate kinase: pyrH (LSL_0561).
Step 2: UDP <=> UTP. ATP + UDP <=> ADP + UTP (R00156, EC 2.7.4.6). Catalysed by nucleoside-diphosphate kinase: ndk (LSL_1936).
Step 3: UTP => CTP. ATP + UTP + Ammonia <=> ADP + Orthophosphate + CTP (R00571, EC 6.3.4.2). Catalysed by CTP synthase: pyrG (LSL_0342). Alternatively: ATP + UTP + L-Glutamine + H2O <=> ADP + Orthophosphate + CTP + L-Glutamate (R00573, EC 6.3.4.2). Catalysed by CTP synthase: pyrG.
Step 4: CTP <=> CDP. ATP + CDP <=> ADP + CTP (R00570, EC 2.7.4.6). Catalysed by nucleoside-diphosphate kinase: ndk.

Coenzyme A biosynthesis, pantothenate => CoA (module M00120, complete in this genome):
Step 1: Pantothenate => D-4'-Phosphopantothenate. ATP + Pantothenate <=> ADP + D-4'-Phosphopantothenate (R03018, EC 2.7.1.33). Catalysed by type I pantothenate kinase: coaA (LSL_1538).
Step 2: D-4'-Phosphopantothenate => (R)-4'-Phosphopantothenoyl-L-cysteine. CTP + D-4'-Phosphopantothenate + L-Cysteine <=> CMP + Diphosphate + (R)-4'-Phosphopantothenoyl-L-cysteine (R04231, EC 6.3.2.5). Catalysed by phosphopantothenoylcysteine decarboxylase / phosphopantothenate---cysteine ligase: LSL_0613.
Step 3: (R)-4'-Phosphopantothenoyl-L-cysteine => Pantetheine 4'-phosphate. (R)-4'-Phosphopantothenoyl-L-cysteine <=> Pantetheine 4'-phosphate + CO2 (R03269, EC 4.1.1.36). Catalysed by phosphopantothenoylcysteine decarboxylase / phosphopantothenate---cysteine ligase: LSL_0613.
Step 4: Pantetheine 4'-phosphate => Dephospho-CoA. ATP + Pantetheine 4'-phosphate <=> Diphosphate + Dephospho-CoA (R03035, EC 2.7.7.3). Catalysed by pantetheine-phosphate adenylyltransferase: coaD (LSL_0661).
Step 5: Dephospho-CoA => CoA. ATP + Dephospho-CoA <=> ADP + CoA (R00130, EC 2.7.1.24). Catalysed by dephospho-CoA kinase: coaE (LSL_0490).

Adenine ribonucleotide biosynthesis, IMP => ADP,ATP (module M00049, complete in this genome):
Step 1: IMP => N6-(1,2-Dicarboxyethyl)-AMP. GTP + IMP + L-Aspartate <=> GDP + Orthophosphate + N6-(1,2-Dicarboxyethyl)-AMP (R01135, EC 6.3.4.4). Catalysed by adenylosuccinate synthase: purA (LSL_1724).
Step 2: N6-(1,2-Dicarboxyethyl)-AMP => AMP. N6-(1,2-Dicarboxyethyl)-AMP <=> Fumarate + AMP (R01083, EC 4.3.2.2). Catalysed by adenylosuccinate lyase: purB (LSL_0517).
Step 3: AMP => ADP. ATP + AMP <=> 2 ADP (R00127, EC 2.7.4.3). Catalysed by adenylate kinase: adk (LSL_1414).
Step 4: ADP => ATP. ATP + NDP <=> ADP + Nucleoside triphosphate (R00331, EC 2.7.4.6). Catalysed by nucleoside-diphosphate kinase: ndk.

C1-unit interconversion, prokaryotes (module M00140, complete in this genome):
Step 1: Tetrahydrofolate => 5,10-Methylenetetrahydrofolate. 5,10-Methylenetetrahydrofolate + Glycine + H2O <=> Tetrahydrofolate + L-Serine (R00945, EC 2.1.2.1). Catalysed by glycine hydroxymethyltransferase: glyA (LSL_0878).
Step 2: 5,10-Methylenetetrahydrofolate <=> 5,10-Methenyltetrahydrofolate. 5,10-Methylenetetrahydrofolate + NADP+ <=> 5,10-Methenyltetrahydrofolate + NADPH (R01220, EC 1.5.1.5). Catalysed by methylenetetrahydrofolate dehydrogenase (NADP+) / methenyltetrahydrofolate cyclohydrolase: folD (LSL_0533).
Step 3: 5,10-Methenyltetrahydrofolate <=> 10-Formyltetrahydrofolate. 5,10-Methenyltetrahydrofolate + H2O <=> 10-Formyltetrahydrofolate + H+ (R01655, EC 3.5.4.9). Catalysed by methylenetetrahydrofolate dehydrogenase (NADP+) / methenyltetrahydrofolate cyclohydrolase: folD.
Step 4: 10-Formyltetrahydrofolate => Tetrahydrofolate. Tetrahydrofolate + Formate + ATP <=> ADP + Orthophosphate + 10-Formyltetrahydrofolate (R00943, EC 6.3.4.3). Catalysed by formate--tetrahydrofolate ligase: fhs (LSL_0842).

Pimeloyl-ACP biosynthesis, BioC-BioH pathway, malonyl-ACP => pimeloyl-ACP (module M00572, partly present):
Step 1: Malonyl-[acyl-carrier protein] => Malonyl-[acp] methyl ester. Reaction R09543. No gene is listed for this step.
Step 2: Malonyl-[acp] methyl ester => 3-Ketoglutaryl-[acp] methyl ester. Malonyl-[acp] methyl ester + Malonyl-[acyl-carrier protein] <=> 3-Ketoglutaryl-[acp] methyl ester + CO2 + Acyl-carrier protein (R10115, EC 2.3.1.179). Catalysed by 3-oxoacyl-[acyl-carrier-protein] synthase II: fabB (LSL_0455).
Step 3: 3-Ketoglutaryl-[acp] methyl ester => 3-Hydroxyglutaryl-[acp] methyl ester. 3-Ketoglutaryl-[acp] methyl ester + NADPH + H+ <=> 3-Hydroxyglutaryl-[acp] methyl ester + NADP+ (R10116, EC 1.1.1.100). Catalysed by 3-oxoacyl-[acyl-carrier protein] reductase: LSL_0148, fabG (LSL_0454), fabG (LSL_1133), LSL_1468.
Step 4: 3-Hydroxyglutaryl-[acp] methyl ester => Enoylglutaryl-[acp] methyl ester. 3-Hydroxyglutaryl-[acp] methyl ester <=> Enoylglutaryl-[acp] methyl ester + H2O (R10117, EC 4.2.1.59). Catalysed by 3-hydroxyacyl-[acyl-carrier-protein] dehydratase: fabA (LSL_0449), fabA (LSL_0457).
Step 5: Enoylglutaryl-[acp] methyl ester => Glutaryl-[acp] methyl ester. Enoylglutaryl-[acp] methyl ester + NADPH + H+ <=> Glutaryl-[acp] methyl ester + NADP+ (R10118, EC 1.3.1.10). Catalysed by enoyl-[acyl-carrier protein] reductase I: fabI (LSL_0461).
Step 6: Glutaryl-[acp] methyl ester => 3-Ketopimeloyl-[acp] methyl ester. Glutaryl-[acp] methyl ester + Malonyl-[acyl-carrier protein] <=> 3-Ketopimeloyl-[acp] methyl ester + CO2 + Acyl-carrier protein (R10119, EC 2.3.1.179). Catalysed by 3-oxoacyl-[acyl-carrier-protein] synthase II: fabB.
Step 7: 3-Ketopimeloyl-[acp] methyl ester => 3-Hydroxypimeloyl-[acp] methyl ester. 3-Ketopimeloyl-[acp] methyl ester + NADPH + H+ <=> 3-Hydroxypimeloyl-[acp] methyl ester + NADP+ (R10120, EC 1.1.1.100). Catalysed by 3-oxoacyl-[acyl-carrier protein] reductase: LSL_0148, fabG, LSL_1468.
Step 8: 3-Hydroxypimeloyl-[acp] methyl ester => Enoylpimeloyl-[acp] methyl ester. 3-Hydroxypimeloyl-[acp] methyl ester <=> Enoylpimeloyl-[acp] methyl ester + H2O (R10121, EC 4.2.1.59). Catalysed by 3-hydroxyacyl-[acyl-carrier-protein] dehydratase: fabA.
Step 9: Enoylpimeloyl-[acp] methyl ester => Pimeloyl-[acyl-carrier protein] methyl ester. Enoylpimeloyl-[acp] methyl ester + NADPH + H+ <=> Pimeloyl-[acyl-carrier protein] methyl ester + NADP+ (R10122, EC 1.3.1.10). Catalysed by enoyl-[acyl-carrier protein] reductase I: fabI.
Step 10: Pimeloyl-[acyl-carrier protein] methyl ester => Pimeloyl-[acyl-carrier protein]. Reaction R09725. No gene is listed for this step.

De novo pyrimidine biosynthesis, glutamine (+ PRPP) => UMP (module M00051, partly present):
Step 1: L-Glutamine => Carbamoyl phosphate. 2 ATP + L-Glutamine + HCO3- + H2O <=> 2 ADP + Orthophosphate + L-Glutamate + Carbamoyl phosphate (R00575, EC 6.3.5.5). Catalysed by carbamoyl-phosphate synthase large subunit: carB (LSL_0193); carbamoyl-phosphate synthase small subunit: carA (LSL_0192), carA (LSL_0829).
Step 2: Carbamoyl phosphate => N-Carbamoyl-L-aspartate. Carbamoyl phosphate + L-Aspartate <=> Orthophosphate + N-Carbamoyl-L-aspartate (R01397, EC 2.1.3.2). Catalysed by aspartate carbamoyltransferase catalytic subunit: pyrB (LSL_0190).
Step 3: N-Carbamoyl-L-aspartate => (S)-Dihydroorotate. (S)-Dihydroorotate + H2O <=> N-Carbamoyl-L-aspartate (R01993, EC 3.5.2.3). Catalysed by dihydroorotase: pyrC (LSL_0191).
Step 4: (S)-Dihydroorotate => Orotate. (S)-Dihydroorotate + Fumarate <=> Orotate + Succinate (R01867, EC 1.3.98.1). Catalysed by dihydroorotate dehydrogenase (fumarate): pyrD (LSL_0194).
Step 5: Orotate + 5-Phospho-alpha-D-ribose 1-diphosphate => Orotidine 5'-phosphate. Orotidine 5'-phosphate + Diphosphate <=> Orotate + 5-Phospho-alpha-D-ribose 1-diphosphate (R01870, EC 2.4.2.10). Catalysed by orotate phosphoribosyltransferase: pyrE (LSL_0831).
Step 6: Orotidine 5'-phosphate => UMP. Orotidine 5'-phosphate <=> UMP + CO2 (R00965, EC 4.1.1.23). Catalysed by orotidine-5'-phosphate decarboxylase: pyrF (LSL_0830).

Further reactions:
- 2-Succinylbenzoate => 2-Succinylbenzoyl-CoA. ATP + 2-Succinylbenzoate + CoA <=> AMP + Diphosphate + 2-Succinylbenzoyl-CoA (R04030, EC 6.2.1.26). Catalysed by o-succinylbenzoate---CoA ligase: menE (LSL_0175).
- 2-Succinylbenzoyl-CoA => 1,4-Dihydroxy-2-naphthoyl-CoA. 2-Succinylbenzoyl-CoA <=> 1,4-Dihydroxy-2-naphthoyl-CoA + H2O (R07263, EC 4.1.3.36). Catalysed by naphthoate synthase: menB (LSL_0174).
- 1,4-Dihydroxy-2-naphthoyl-CoA => 1,4-Dihydroxy-2-naphthoate. 1,4-Dihydroxy-2-naphthoyl-CoA + H2O <=> 1,4-Dihydroxy-2-naphthoate + CoA (R07262, EC 3.1.2.28). Catalysed by 1,4-dihydroxy-2-naphthoyl-CoA hydrolase: comA (LSL_0173).
- L-Glutamate => L-Glutamyl-tRNA(Glu). tRNA(Glu) + L-Glutamate + ATP <=> L-Glutamyl-tRNA(Glu) + Diphosphate + AMP (R05578, EC 6.1.1.24). Catalysed by nondiscriminating glutamyl-tRNA synthetase: glnS (LSL_1248).
- 5-Amino-6-(5'-phospho-D-ribitylamino)uracil => 5-Amino-6-(1-D-ribitylamino)uracil. 5-Amino-6-(5'-phospho-D-ribitylamino)uracil + H2O <=> 5-Amino-6-(1-D-ribitylamino)uracil + Orthophosphate (R07280, EC 3.1.3.104). Catalysed by 5-amino-6-(5-phospho-D-ribitylamino)uracil phosphatase: LSL_1002.
- Riboflavin => FMN. ATP + Riboflavin <=> ADP + FMN (R00549, EC 2.7.1.26). Catalysed by riboflavin kinase / FMN adenylyltransferase: ribF (LSL_0575).
- FMN => FAD. ATP + FMN <=> Diphosphate + FAD (R00161, EC 2.7.7.2). Catalysed by riboflavin kinase / FMN adenylyltransferase: ribF.
- Adenylyl-[sulfur-carrier protein] => Thiocarboxy-[sulfur-carrier protein]. [Enzyme]-S-sulfanylcysteine + Adenylyl-[sulfur-carrier protein] + Reduced acceptor <=> AMP + Thiocarboxy-[sulfur-carrier protein] + [Enzyme]-cysteine + Acceptor (R07461, EC 2.8.1.4). Catalysed by tRNA uracil 4-sulfurtransferase: thiI (LSL_1073).
- 4-Amino-2-methyl-5-(phosphooxymethyl)pyrimidine => 4-Amino-5-hydroxymethyl-2-methylpyrimidine diphosphate. ATP + 4-Amino-2-methyl-5-(phosphooxymethyl)pyrimidine <=> ADP + 4-Amino-5-hydroxymethyl-2-methylpyrimidine diphosphate (R04509, EC 2.7.4.7). Catalysed by hydroxymethylpyrimidine/phosphomethylpyrimidine kinase: thiD (LSL_1583).
- 1,4-Dihydroxy-2-naphthoate + all-trans-Polyprenyl diphosphate => Demethylmenaquinol. all-trans-Polyprenyl diphosphate + 1,4-Dihydroxy-2-naphthoate <=> Demethylmenaquinol + Diphosphate + CO2 (R10757, EC 2.5.1.74). Catalysed by 1,4-dihydroxy-2-naphthoate polyprenyltransferase: menA (LSL_1027).
- Nicotinate D-ribonucleotide => Deamino-NAD+. ATP + Nicotinate D-ribonucleotide <=> Diphosphate + Deamino-NAD+ (R03005, EC 2.7.7.18). Catalysed by nicotinate-nucleotide adenylyltransferase: nadD (LSL_0502).
- Deamino-NAD+ => NAD+. ATP + Deamino-NAD+ + Ammonia <=> AMP + Diphosphate + NAD+ (R00189, EC 6.3.1.5). Catalysed by NAD+ synthase: nadE (LSL_1260).
- D-Fructose 6-phosphate => D-Mannose 6-phosphate. D-Mannose 6-phosphate <=> D-Fructose 6-phosphate (R00772, EC 5.3.1.8). Catalysed by mannose-6-phosphate isomerase: manA (LSL_1613).
- Dihydropteroate => Dihydrofolate. ATP + Dihydropteroate + L-Glutamate <=> ADP + Orthophosphate + Dihydrofolate (R02237, EC 6.3.2.12, 6.3.2.17). Catalysed by dihydrofolate synthase / folylpolyglutamate synthase: folC (LSL_1071).
- Dihydrofolate <=> Tetrahydrofolate. Tetrahydrofolate + NAD+ <=> Dihydrofolate + NADH + H+ (R00936, EC 1.5.1.3). Catalysed by dihydrofolate reductase: folA (LSL_0709).
- Dihydrofolate <=> Tetrahydrofolate. Tetrahydrofolate + NADP+ <=> Dihydrofolate + NADPH + H+ (R00939, EC 1.5.1.3). Catalysed by dihydrofolate reductase: folA.
- D-Glucose 1-phosphate => UDP-glucose. UTP + D-Glucose 1-phosphate <=> Diphosphate + UDP-glucose (R00289, EC 2.7.7.9). Catalysed by UTP--glucose-1-phosphate uridylyltransferase: galU (LSL_1268).
- UDP-glucose => UDP-glucuronate. UDP-glucose + H2O + 2 NAD+ <=> UDP-glucuronate + 2 NADH + 2 H+ (R00286, EC 1.1.1.22). Catalysed by UDPglucose 6-dehydrogenase: ugd (LSL_0979).
- 2-Oxo-3-hydroxy-4-phosphobutanoate <=> O-Phospho-4-hydroxy-L-threonine. O-Phospho-4-hydroxy-L-threonine + 2-Oxoglutarate <=> 2-Oxo-3-hydroxy-4-phosphobutanoate + L-Glutamate (R05085, EC 2.6.1.52). Catalysed by phosphoserine aminotransferase: serC (LSL_0091).
- 2-Dehydropantoate => (R)-Pantoate. (R)-Pantoate + NADP+ <=> 2-Dehydropantoate + NADPH + H+ (R02472, EC 1.1.1.169). Catalysed by 2-dehydropantoate 2-reductase: apbA (LSL_1365).
- Thiamine => Thiamin diphosphate. ATP + Thiamine <=> AMP + Thiamin diphosphate (R00619, EC 2.7.6.2). Catalysed by thiamine pyrophosphokinase: LSL_0618.
- L-Valine <=> 3-Methyl-2-oxobutanoic acid. L-Valine + 2-Oxoglutarate <=> 3-Methyl-2-oxobutanoic acid + L-Glutamate (R01214, EC 2.6.1.42). Catalysed by branched-chain amino acid aminotransferase: ilvE (LSL_0063).
- L-Glutamate => gamma-L-Glutamyl-L-cysteine. ATP + L-Glutamate + L-Cysteine <=> ADP + Orthophosphate + gamma-L-Glutamyl-L-cysteine (R00894, EC 6.3.2.2). Catalysed by glutamate---cysteine ligase: gshA (LSL_0057).
- Phylloquinone => Phylloquinol. Phylloquinone + NADH + H+ <=> Phylloquinol + NAD+ (R03816, EC 1.6.5.2). Catalysed by NAD(P)H dehydrogenase (quinone): LSL_0973.
- Menaquinone => Menaquinol. Menaquinone + H+ + NADH <=> Menaquinol + NAD+ (R02964, EC 1.6.5.2). Catalysed by NAD(P)H dehydrogenase (quinone): LSL_0973.
- NAD+ => NADP+. ATP + NAD+ <=> ADP + NADP+ (R00104, EC 2.7.1.23). Catalysed by NAD+ kinase: LSL_1304.
- Dihydrofolate <=> Folate. Dihydrofolate + NAD+ <=> Folate + NADH + H+ (R02235, EC 1.5.1.3). Catalysed by dihydrofolate reductase: folA.
- Folate => Tetrahydrofolate. Tetrahydrofolate + 2 NAD+ <=> Folate + 2 NADH + 2 H+ (R00937, EC 1.5.1.3). Catalysed by dihydrofolate reductase: folA.
- Tetrahydrofolate <=> THF-L-glutamate. ATP + Tetrahydrofolate + L-Glutamate <=> ADP + Orthophosphate + THF-L-glutamate (R00942, EC 6.3.2.17). Catalysed by dihydrofolate synthase / folylpolyglutamate synthase: folC.
- Folate => Tetrahydrofolate. Tetrahydrofolate + 2 NADP+ <=> Folate + 2 NADPH + 2 H+ (R00940, EC 1.5.1.3). Catalysed by dihydrofolate reductase: folA.
- Dihydrofolate <=> Folate. Dihydrofolate + NADP+ <=> Folate + NADPH + H+ (R02236, EC 1.5.1.3). Catalysed by dihydrofolate reductase: folA.
- UDP-glucuronate <=> UDP-D-galacturonate (R01385, EC 5.1.3.6). Catalysed by UDP-glucuronate 4-epimerase: LSL_0980.
- 4-Amino-5-hydroxymethyl-2-methylpyrimidine => 4-Amino-2-methyl-5-(phosphooxymethyl)pyrimidine. ATP + 4-Amino-5-hydroxymethyl-2-methylpyrimidine <=> ADP + 4-Amino-2-methyl-5-(phosphooxymethyl)pyrimidine (R03471, EC 2.7.1.49). Catalysed by hydroxymethylpyrimidine/phosphomethylpyrimidine kinase: thiD.
- Enzyme N6-(dihydrolipoyl)lysine <=> Enzyme N6-(lipoyl)lysine. Enzyme N6-(dihydrolipoyl)lysine + NAD+ <=> Enzyme N6-(lipoyl)lysine + NADH + H+ (R07618, EC 1.8.1.4). Catalysed by dihydrolipoyl dehydrogenase: lpd (LSL_0156).
- L-Methionine => S-Adenosyl-L-methionine. Orthophosphate + Diphosphate + S-Adenosyl-L-methionine <=> ATP + L-Methionine + H2O (R00177, EC 2.5.1.6). Catalysed by S-adenosylmethionine synthetase: metK (LSL_0441).
- Nicotinate => Nicotinate D-ribonucleotide. Nicotinate D-ribonucleotide + Diphosphate + ADP + Orthophosphate <=> Nicotinate + 5-Phospho-alpha-D-ribose 1-diphosphate + ATP + H2O + H+ (R01724, EC 6.3.4.21). Catalysed by nicotinate phosphoribosyltransferase: pncB (LSL_1261), LSL_1987.
- L-Cysteine => [Enzyme]-S-sulfanylcysteine. [Enzyme]-cysteine + L-Cysteine <=> [Enzyme]-S-sulfanylcysteine + L-Alanine (R07460, EC 2.8.1.7). Catalysed by cysteine desulfurase: nifS (LSL_0860), nifS (LSL_1074).
- Octanoic acid => [Lipoyl-carrier protein E2]-N6-octanoyl-L-lysine. ATP + Octanoic acid + Lipoyl-carrier protein E2 <=> [Lipoyl-carrier protein E2]-N6-octanoyl-L-lysine + AMP + Diphosphate (R12429, EC 6.3.1.20). Catalysed by lipoate---protein ligase: lplA (LSL_0157).
- 7,8-Dihydrobiopterin => Tetrahydrobiopterin. Tetrahydrobiopterin + NADP+ <=> 7,8-Dihydrobiopterin + NADPH + H+ (R11765, EC 1.5.1.3). Catalysed by dihydrofolate reductase: folA.
- THF-polyglutamate <=> THF-polyglutamate. ATP + THF-polyglutamate(n) + L-Glutamate <=> ADP + Orthophosphate + THF-polyglutamate(n+1) (R04241, EC 6.3.2.17). Catalysed by dihydrofolate synthase / folylpolyglutamate synthase: folC.

Modules complete in this genome:
- Adenine ribonucleotide biosynthesis, IMP => ADP,ATP (M00049)
- Pyrimidine ribonucleotide biosynthesis, UMP => UDP/UTP,CDP/CTP (M00052)
- C1-unit interconversion, prokaryotes (M00140)
- Coenzyme A biosynthesis, pantothenate => CoA (M00120)
